Generated by homology with MetaCyc database (JunGeng/Microbiota-D3): methylaspartate cycle
Organism: Eggerthella lenta DSM 2243
6 reactions and 5 genes.

1. fumarase;fumarate hydratase;fumarase C;fumarase A;fumarase B, EC 4.2.1.2
   (S)-malate <=> fumarate + H2O  (system)
   Genes: LUA64_RS05385

2. malate dehydrogenase;malate dehydrogenase (NAD-linked);malate dehydrogenase (NAD), EC 1.1.1.37
   (S)-malate + NAD+ <=> NADH + oxaloacetate + H+  (system)
   Genes: mdh

3. citrate synthase, EC 2.3.3.16, 2.3.3.1
   acetyl-CoA + oxaloacetate + H2O => citrate + CoA + H+  (system)
   Genes: LUA64_RS00410

4. citrate hydro-lyase;citrate dehydratase;citrate hydro-lyase (cis-aconitate-forming);aconitase;aconitate hydratase;Cytoplasmic aconitate hydratase
   citrate <=> cis-aconitate + H2O  (system)
   Genes: WP_015761104.1

5. D-threo-isocitrate hydro-lyase (cis-aconitate-forming);aconitate hydratase;aconitase
   cis-aconitate + H2O <=> D-threo-isocitrate  (system)
   Genes: WP_015761104.1

6. isocitrate dehydrogenase;NADP-dependent isocitrate dehydrogenase;NADP+-dependent isocitrate dehydrogenase, EC 1.1.1.42
   NADP+ + D-threo-isocitrate <=> 2-oxoglutarate + CO2 + NADPH  (system)
   Genes: WP_015760570.1

Genes: LUA64_RS05385, LUA64_RS00410, WP_015761104.1, WP_015760570.1, mdh